Path2Models BMID000000141563: alpha-Linolenic acid metabolism
Organism: Rhodospirillum centenum (strain ATCC 51521 / SW)
9 reactions and 18 genes.
The model assigns no subsystems; reactions are grouped by the KEGG pathway of their KEGG reaction, so a group may be only a fragment of its pathway. Arrows are two-way because the pipeline did not curate directions.

1. R07899 (MNXR17658_i), EC 2.3.1.16
   CoA + OPC4-3-ketoacyl-CoA <-> acetyl-CoA(4-) + jasmonoyl-CoA  (intracellular)
   Genes: RC1_1948 or MetaCyc_GHCM_1724_MONOMER or MetaCyc_GHCM_1928_MONOMER
   KEGG R07899

2. R07895 (MNXR17654_i), EC 2.3.1.16
   CoA + OPC6-3-ketoacyl-CoA <-> acetyl-CoA(4-) + OPC4-CoA  (intracellular)
   Genes: RC1_1948 or MetaCyc_GHCM_1724_MONOMER or MetaCyc_GHCM_1928_MONOMER
   KEGG R07895

3. R07891 (MNXR17650_i), EC 2.3.1.16
   CoA + OPC8-3-ketoacyl-CoA <-> acetyl-CoA(4-) + OPC6-CoA  (intracellular)
   Genes: RC1_1948 or MetaCyc_GHCM_1724_MONOMER or MetaCyc_GHCM_1928_MONOMER
   KEGG R07891

4. R07897 (MNXR17656_i), EC 4.2.1.17, 4.2.1.74
   H2O + OPC4-trans-2-enoyl-CoA <-> OPC4-3-hydroxyacyl-CoA  (intracellular)
   Genes: MetaCyc_GHCM_373_MONOMER or MetaCyc_GHCM_627_MONOMER or MetaCyc_GHCM_955_MONOMER or MetaCyc_GHCM_1298_MONOMER or MetaCyc_GHCM_1329_MONOMER or MetaCyc_GHCM_1444_MONOMER or MetaCyc_GHCM_3508_MONOMER or MetaCyc_GHCM_3531_MONOMER or MetaCyc_GHCM_2670_MONOMER or MetaCyc_GHCM_3030_MONOMER or MetaCyc_GHCM_3498_MONOMER
   KEGG R07897

5. R07898 (MNXR17657_i), EC 1.1.1.211, 1.1.1.35
   H(+) + NADH(2-) + OPC4-3-ketoacyl-CoA <-> OPC4-3-hydroxyacyl-CoA + NAD(+)  (intracellular)
   Genes: MetaCyc_GHCM_1927_MONOMER or MetaCyc_GHCM_2383_MONOMER or MetaCyc_GHCM_534_MONOMER or MetaCyc_GHCM_1723_MONOMER
   KEGG R07898

6. R07894 (MNXR17653_i), EC 1.1.1.211, 1.1.1.35
   H(+) + NADH(2-) + OPC6-3-ketoacyl-CoA <-> OPC6-3-hydroxyacyl-CoA + NAD(+)  (intracellular)
   Genes: MetaCyc_GHCM_1927_MONOMER or MetaCyc_GHCM_2383_MONOMER or MetaCyc_GHCM_534_MONOMER or MetaCyc_GHCM_1723_MONOMER
   KEGG R07894

7. R07893 (MNXR17652_i), EC 4.2.1.17, 4.2.1.74
   H2O + OPC6-trans-2-enoyl-CoA <-> OPC6-3-hydroxyacyl-CoA  (intracellular)
   Genes: MetaCyc_GHCM_373_MONOMER or MetaCyc_GHCM_627_MONOMER or MetaCyc_GHCM_955_MONOMER or MetaCyc_GHCM_1298_MONOMER or MetaCyc_GHCM_1329_MONOMER or MetaCyc_GHCM_1444_MONOMER or MetaCyc_GHCM_3508_MONOMER or MetaCyc_GHCM_3531_MONOMER or MetaCyc_GHCM_2670_MONOMER or MetaCyc_GHCM_3030_MONOMER or MetaCyc_GHCM_3498_MONOMER
   KEGG R07893

8. R07890 (MNXR17649_i), EC 1.1.1.211, 1.1.1.35
   H(+) + NADH(2-) + OPC8-3-ketoacyl-CoA <-> OPC8-3-hydroxyacyl-CoA + NAD(+)  (intracellular)
   Genes: MetaCyc_GHCM_1927_MONOMER or MetaCyc_GHCM_2383_MONOMER or MetaCyc_GHCM_534_MONOMER or MetaCyc_GHCM_1723_MONOMER
   KEGG R07890

9. R07889 (MNXR17648_i), EC 4.2.1.17, 4.2.1.74
   H2O + OPC8-trans-2-enoyl-CoA <-> OPC8-3-hydroxyacyl-CoA  (intracellular)
   Genes: MetaCyc_GHCM_373_MONOMER or MetaCyc_GHCM_627_MONOMER or MetaCyc_GHCM_955_MONOMER or MetaCyc_GHCM_1298_MONOMER or MetaCyc_GHCM_1329_MONOMER or MetaCyc_GHCM_1444_MONOMER or MetaCyc_GHCM_3508_MONOMER or MetaCyc_GHCM_3531_MONOMER or MetaCyc_GHCM_2670_MONOMER or MetaCyc_GHCM_3030_MONOMER or MetaCyc_GHCM_3498_MONOMER
   KEGG R07889

Genes: RC1_1948, MetaCyc_GHCM_1724_MONOMER, MetaCyc_GHCM_1928_MONOMER, MetaCyc_GHCM_373_MONOMER, MetaCyc_GHCM_627_MONOMER, MetaCyc_GHCM_955_MONOMER, MetaCyc_GHCM_1298_MONOMER, MetaCyc_GHCM_1329_MONOMER, MetaCyc_GHCM_1444_MONOMER, MetaCyc_GHCM_3508_MONOMER, MetaCyc_GHCM_3531_MONOMER, MetaCyc_GHCM_2670_MONOMER, MetaCyc_GHCM_3030_MONOMER, MetaCyc_GHCM_3498_MONOMER, MetaCyc_GHCM_1927_MONOMER, MetaCyc_GHCM_2383_MONOMER, MetaCyc_GHCM_534_MONOMER, MetaCyc_GHCM_1723_MONOMER